One subsystem of MALME_3M (SysBioChalmers/EnzymeConstrained_humanModels), a genome-scale metabolic model of Homo sapiens: 800 reactions and 13 genes (part 2 of 3).

- histamine [extracellular] <=> histamine [boundary]. Exchange of Histamine, no gene assigned.
- margaric acid [extracellular] <=> margaric acid [boundary]. Exchange of Heptadecanoate, no gene assigned.
- lignocerate [extracellular] <=> lignocerate [boundary]. Exchange of Lignoceric Acid, no gene assigned.
- (6Z,9Z)-octadecadienoic acid [extracellular] <=> (6Z,9Z)-octadecadienoic acid [boundary]. Exchange of Linoelaidic Acid, no gene assigned.
- gamma-linolenate [extracellular] <=> gamma-linolenate [boundary]. Exchange of Gamma-Linolenic Acid, no gene assigned.
- 2-lysolecithin pool [extracellular] <=> 2-lysolecithin pool [boundary]. Exchange of Lysophosphatidylcholine, no gene assigned.
- nervonic acid [extracellular] <=> nervonic acid [boundary]. Exchange of Nervonic Acid, no gene assigned.
- stearate [extracellular] <=> stearate [boundary]. Exchange of Octadecanoate (N-C18:0), no gene assigned.
- oleate [extracellular] <=> oleate [boundary]. Exchange of Octadecenoate (N-C18:1), no gene assigned.
- PC-LD pool [extracellular] <=> PC-LD pool [boundary]. Exchange of Phosphatidylcholine (Homo Sapiens), no gene assigned.
- PE-LD pool [extracellular] <=> PE-LD pool [boundary]. Exchange of Phosphatidylethanolamine, no gene assigned.
- PG-CL pool [extracellular] <=> PG-CL pool [boundary]. Exchange of Phosphatidylglycerol (Homo Sapiens), no gene assigned.
- PS-LD pool [extracellular] <=> PS-LD pool [boundary]. Exchange of Phosphatidylserine (Homo Sapiens), no gene assigned.
- pentadecylic acid [extracellular] <=> pentadecylic acid [boundary]. Exchange of Pentadecanoate, no gene assigned.
- R Total [extracellular] <=> R Total [boundary]. Exchange of R Total, no gene assigned.
- R Total 2 Position [extracellular] <=> R Total 2 Position [boundary]. Exchange of R Total 2 Position, no gene assigned.
- R Total 3 Position [extracellular] <=> R Total 3 Position [boundary]. Exchange of R Total 3 Position, no gene assigned.
- stearidonic acid [extracellular] <=> stearidonic acid [boundary]. Exchange of Stearidonic Acid, no gene assigned.
- TAG-VLDL pool [extracellular] <=> TAG-VLDL pool [boundary]. Exchange of Triacylglycerol (Homo Sapiens), no gene assigned.
- (6Z,9Z,12Z,15Z,18Z,21Z)-THA [extracellular] <=> (6Z,9Z,12Z,15Z,18Z,21Z)-THA [boundary]. Exchange of Tetracosahexaenoic Acid, N-3, no gene assigned.
- (9Z,12Z,15Z,18Z,21Z)-TPA [extracellular] <=> (9Z,12Z,15Z,18Z,21Z)-TPA [boundary]. Exchange of Tetracosapentaenoic Acid, N-3, no gene assigned.
- (6Z,9Z,12Z,15Z,18Z)-TPA [extracellular] <=> (6Z,9Z,12Z,15Z,18Z)-TPA [boundary]. Exchange of Tetracosapentaenoic Acid, N-6, no gene assigned.
- (9Z,12Z,15Z,18Z)-TTA [extracellular] <=> (9Z,12Z,15Z,18Z)-TTA [boundary]. Exchange of Tetracosatetraenoic Acid N-6, no gene assigned.
- EPA [extracellular] <=> EPA [boundary]. Exchange of Timnodonic Acid, no gene assigned.
- myristic acid [extracellular] <=> myristic acid [boundary]. Exchange of Tetradecanoate (N-C14:0), no gene assigned.
- cis-vaccenic acid [extracellular] <=> cis-vaccenic acid [boundary]. Exchange of Vaccenic Acid, no gene assigned.
- cholest-5-ene-3beta,7alpha,24(S)-triol [extracellular] <=> cholest-5-ene-3beta,7alpha,24(S)-triol [boundary]. Exchange of 7-Alpha, 24(S)-Dihydroxycholesterol, no gene assigned.
- citrulline [cytosol] => citrulline [boundary]. Citrulline Sink, no gene assigned. Closed in the default model.
- glycophosphatidylinositol-(GPI)-anchored-protein-precursor [endoplasmic reticulum] => glycophosphatidylinositol-(GPI)-anchored-protein-precursor [boundary]. Glycophosphatidylinositol (Gpi)-Anchored Protein Precursor Sink, no gene assigned. Closed in the default model.
- 6-[(1S,2R)-1,2-dihydroxy-3-triphosphooxypropyl]-7,8-dihydropterin [extracellular] <=> 6-[(1S,2R)-1,2-dihydroxy-3-triphosphooxypropyl]-7,8-dihydropterin [boundary]. Exchange of 7, 8-Dihydroneopterin 3-Triphosphate, no gene assigned.
- CTP [extracellular] <=> CTP [boundary]. Exchange of CTP, no gene assigned.
- dGMP [extracellular] <=> dGMP [boundary]. Exchange of dGMP, no gene assigned.
- glycerone [extracellular] <=> glycerone [boundary]. Exchange of Glycerone, no gene assigned.
- DHAP [extracellular] <=> DHAP [boundary]. Exchange of Glycerone Phosphate, no gene assigned.
- dTMP [extracellular] <=> dTMP [boundary]. Exchange of dTMP, no gene assigned.
- FAD [extracellular] <=> FAD [boundary]. Exchange of Flavin Adenine Dinucleotide Oxidized, no gene assigned.
- glucose-1-phosphate [extracellular] <=> glucose-1-phosphate [boundary]. Exchange of Alpha-D-Glucose 1-Phosphate, no gene assigned.
- gamma-glutamyl-beta-cyanoalanine [extracellular] <=> gamma-glutamyl-beta-cyanoalanine [boundary]. Exchange of Gamma-Glutamyl-Beta-Cyanoalanine, no gene assigned.
- uroporphyrinogen I [extracellular] <=> uroporphyrinogen I [boundary]. Exchange of Uroporphyrinogeni, no gene assigned.
- coproporphyrinogen I [extracellular] <=> coproporphyrinogen I [boundary]. Exchange of Coproporphyrinogeni, no gene assigned.
- gamma-glutamyl-3-aminopropiononitrile [extracellular] <=> gamma-glutamyl-3-aminopropiononitrile [boundary]. Exchange of Gamma-Glutamyl-3-Aminopropiononitrile, no gene assigned.
- GM2 [extracellular] <=> GM2 [boundary]. Exchange of Gm2-Pool, no gene assigned.
- GM1 [extracellular] <=> GM1 [boundary]. Exchange of Gm1-Pool, no gene assigned.
- PRPP [extracellular] <=> PRPP [boundary]. Exchange of 5-O-Phosphonato-Alpha-D-Ribofuranosyl Diphosphate, no gene assigned.
- UDP-glucose [extracellular] <=> UDP-glucose [boundary]. Exchange of [ (2R, 3S, 4R, 5R)-5- (2, 4-Dioxo-1, 2, 3, 4-Tetrahydropyrimidin-1-Yl)-3, 4-Dihydroxyoxolan-2-Yl]Methyl {[ (3R, 4S, 5S, 6R)-3, 4, 5-Trihydroxy-6- (Hydroxymethyl)Oxan-2-Yl Phosphonato]Oxy}Phosphonate, no gene assigned.
- CDP [extracellular] <=> CDP [boundary]. Exchange of CDP, no gene assigned.
- dTDP [extracellular] <=> dTDP [boundary]. Exchange of ({[ (2R, 3S, 5R)-3-Hydroxy-5- (5-Methyl-2, 4-Dioxo-1, 2, 3, 4-Tetrahydropyrimidin-1-Yl)Oxolan-2-Yl]Methyl Phosphonato}Oxy)Phosphonate, no gene assigned.
- L-3-cyanoalanine [extracellular] <=> L-3-cyanoalanine [boundary]. Exchange of L-3-Cyanoalanine, no gene assigned.
- antichymotrypsin [extracellular] <=> antichymotrypsin [boundary]. Exchange of Antichymotrypsin, no gene assigned.
- antitrypsin [extracellular] <=> antitrypsin [boundary]. Exchange of Antitrypsin, no gene assigned.
- apoA1 [extracellular] <=> apoA1 [boundary]. Exchange of Apoa1, no gene assigned.
- haptoglobin [extracellular] <=> haptoglobin [boundary]. Exchange of Haptoglobin, no gene assigned.
- chitobiose [extracellular] <=> chitobiose [boundary]. Exchange of Chitobiose, no gene assigned.
- Chenodeoxycholate [extracellular] <=> Chenodeoxycholate [boundary]. Exchange of Chenodeoxycholate, no gene assigned.
- sulfochenodeoxycholate [extracellular] <=> sulfochenodeoxycholate [boundary]. Chenodeoxycholic acid 3-sulfate exchange, no gene assigned.
- glutathionyl-leukotriene C4 [extracellular] <=> glutathionyl-leukotriene C4 [boundary]. Exchange of Glutathionyl-Leuc4, no gene assigned.
- S-glutathionyl-2-4-dinitrobenzene [extracellular] <=> S-glutathionyl-2-4-dinitrobenzene [boundary]. Exchange of S-Glutathionyl-2-4-Dinitrobenzene, no gene assigned.
- S-glutathionyl-ethacrynic acid [extracellular] <=> S-glutathionyl-ethacrynic acid [boundary]. Exchange of S-Glutathionyl-Ethacrynic-Acid, no gene assigned.
- ursodeoxycholate [extracellular] <=> ursodeoxycholate [boundary]. Ursodeoxycholic acid exchange, no gene assigned.
- sulfoglycolithocholate [extracellular] <=> sulfoglycolithocholate [boundary]. Exchange of Sulfoglycolithocholate, no gene assigned.
- sulfotaurolithocholate [extracellular] <=> sulfotaurolithocholate [boundary]. Exchange of 2-[ (4R)-4-[ (1S, 2S, 5R, 7R, 10R, 11S, 14R, 15R)-2, 15-Dimethyl-5- (Sulfonatooxy)Tetracyclo[8.7.0.0^{2, 7}.0^{11, 15}]Heptadecan-14-Yl]Pentanamido]Ethane-1-Sulfonate, no gene assigned.
- reverse triiodthyronine [extracellular] <=> reverse triiodthyronine [boundary]. Exchange of Reverse-Triiodthyronine, no gene assigned.
- malonyl-CoA [extracellular] <=> malonyl-CoA [boundary]. Exchange of Malonyl Coenzyme A, no gene assigned.
- eicosanoyl-CoA [extracellular] <=> eicosanoyl-CoA [boundary]. Exchange of Arachidyl Coenzyme A, no gene assigned.
- CoA [extracellular] <=> CoA [boundary]. Exchange of Coenzyme A, no gene assigned.
- 3-oxodocosanoyl-CoA [extracellular] <=> 3-oxodocosanoyl-CoA [boundary]. Exchange of 3-Oxodocosanoyl Coenzyme A, no gene assigned.
- maltononaose [extracellular] <=> maltononaose [boundary]. Exchange of Maltononaose, no gene assigned.
- 2,3-cyclic-UMP [extracellular] <=> 2,3-cyclic-UMP [boundary]. Exchange of 2',3'-Cyclic UMP, no gene assigned.
- 3-UMP [extracellular] <=> 3-UMP [boundary]. Exchange of 3'-UMP, no gene assigned.
- kinetensin [extracellular] <=> kinetensin [boundary]. Exchange of Kinetensin, no gene assigned.
- kinetensin 1-8 [extracellular] <=> kinetensin 1-8 [boundary]. Exchange of Kinetensin 1-8, no gene assigned.
- neuromedin N [extracellular] <=> neuromedin N [boundary]. Exchange of Neuromedin N, no gene assigned.
- neuromedin N(1-4) [extracellular] <=> neuromedin N(1-4) [boundary]. Exchange of Neuromedin N (1-4), no gene assigned.
- ceramide pool [extracellular] <=> ceramide pool [boundary]. Exchange of N-Acylsphingosine, no gene assigned.
- alloxan [extracellular] <=> alloxan [boundary]. Exchange of Alloxan, no gene assigned.
- hepoxilin A3 [extracellular] <=> hepoxilin A3 [boundary]. Exchange of (5Z, 9E, 14Z)- (8Xi, 11R, 12S)-11, 12-Epoxy-8-Hydroxyicosa-5, 9, 14-Trienoate, no gene assigned.
- Hexadecanedioic Acid Mono-L-Carnitine Ester [extracellular] <=> Hexadecanedioic Acid Mono-L-Carnitine Ester [boundary]. Exchange of Hexadecanedioic Acid Mono-L-Carnitine Ester, no gene assigned.
- cis-erucic acid [extracellular] <=> cis-erucic acid [boundary]. Exchange of Docosenoic Acid (C22:1), no gene assigned.
- behenic acid [extracellular] <=> behenic acid [boundary]. Exchange of Behenic Acid, no gene assigned.
- taurine [cytosol] => taurine [boundary]. Demand for Taurine, no gene assigned. Closed in the default model.
- PE-LD pool [endoplasmic reticulum] => PE-LD pool [boundary]. Demand for Phosphatidylethanolamine, Endoplasmatic Reticulum, no gene assigned. Closed in the default model.
- palmitoyl-CoA [endoplasmic reticulum] => palmitoyl-CoA [boundary]. Demand for Palmitoyl Coenzyme A, no gene assigned. Closed in the default model.
- trans-4-hydroxy-L-proline [extracellular] <=> trans-4-hydroxy-L-proline [boundary]. Exchange of Hydroxy Proline, no gene assigned.
- carnosine [extracellular] <=> carnosine [boundary]. Exchange of Carnosine, no gene assigned.
- taurodeoxycholate [extracellular] <=> taurodeoxycholate [boundary]. Exchange of Taurodeoxycholic Acid, no gene assigned.
- FMN [extracellular] <=> FMN [boundary]. Exchange of FMN, no gene assigned.
- 5(S)-HPETE [cytosol] => 5(S)-HPETE [boundary]. Sink for 5(S)-HPETE, no gene assigned. Closed in the default model.
- 5(S)-HPETE [extracellular] <=> 5(S)-HPETE [boundary]. Exchange of 5(S)-HPETE, no gene assigned.
- trans-4-hydroxy-L-proline [mitochondria] => trans-4-hydroxy-L-proline [boundary]. Demand for Trans-4-Hydroxy-L-Proline, no gene assigned. Closed in the default model.
- cystine [cytosol] => cystine [boundary]. Demand for L-Cystine, no gene assigned. Closed in the default model.
- anthranilate [cytosol] => anthranilate [boundary]. Demand for Anthranilate, no gene assigned. Closed in the default model.
- folate [cytosol] => folate [boundary]. Demand for Folic Aicd, no gene assigned. Closed in the default model.
- nicotinamide [cytosol] => nicotinamide [boundary]. Demand for Nicotinamide, no gene assigned. Closed in the default model.
- pantothenate [cytosol] => pantothenate [boundary]. Demand for (R)-Pantothenate, no gene assigned. Closed in the default model.
- SAH [extracellular] <=> SAH [boundary]. Exchange of S-Adenosyl-L-Homocysteine, no gene assigned.
- kynurenine [extracellular] <=> kynurenine [boundary]. Exchange of L-Kynurenine, no gene assigned.
- quinolinate [extracellular] <=> quinolinate [boundary]. Exchange of Quinolinic Acid, no gene assigned.
- 3-hydroxy-L-kynurenine [extracellular] <=> 3-hydroxy-L-kynurenine [boundary]. Exchange, no gene assigned.
- O-acetylcarnitine [extracellular] <=> O-acetylcarnitine [boundary]. Exchange of O-Acetylcarnitine, no gene assigned.
- O-propanoylcarnitine [extracellular] <=> O-propanoylcarnitine [boundary]. Exchange of O-Propanoylcarnitine, no gene assigned.
- (6Z,9Z)-octadecadienoylcarnitine [extracellular] <=> (6Z,9Z)-octadecadienoylcarnitine [boundary]. Exchange of 6Z,9Z-Octadecadienoylcarnitine, no gene assigned.
- octadecenoylcarnitine(5) [extracellular] <=> octadecenoylcarnitine(5) [boundary]. Exchange of L-Oleoylcarnitine, no gene assigned.
- stearoylcarnitine [extracellular] <=> stearoylcarnitine [boundary]. Exchange of O-Octadecanoyl-R-Carnitine, no gene assigned.
- L-palmitoylcarnitine [extracellular] <=> L-palmitoylcarnitine [boundary]. Exchange of L-Palmitoylcarnitine, no gene assigned.
- palmitoleoyl-carnitine [extracellular] <=> palmitoleoyl-carnitine [boundary]. Exchange of Palmitoleoyl-Carnitine, no gene assigned.
- ascorbate [cytosol] => ascorbate [boundary]. Demand for  Ascorbic Acid, no gene assigned. Closed in the default model.
- 12(S)-HPETE [extracellular] <=> 12(S)-HPETE [boundary]. Exchange of 12-Hydroperoxyeicosa-5, 8, 10, 14-Tetraenoate, no gene assigned.
- 15-Keto-Prostaglandin F2A [extracellular] <=> 15-Keto-Prostaglandin F2A [boundary]. Exchange of 15-Keto-Prostaglandin F2A, no gene assigned.
- SAM [extracellular] <=> SAM [boundary]. Exchange of S-Adenosyl-L-Methionine, no gene assigned.
- O-Arachidonoyl Ethanolamine [extracellular] <=> O-Arachidonoyl Ethanolamine [boundary]. Exchange of O-Arachidonoyl Ethanolamine, no gene assigned.
- N-acetylmethionine [extracellular] <=> N-acetylmethionine [boundary]. Exchange of N-Acetylmethionine, no gene assigned.
- 13(S)-HPODE [extracellular] <=> 13(S)-HPODE [boundary]. Exchange of 13(S)-HPODE, no gene assigned.
- 15(S)-HETrE [extracellular] <=> 15(S)-HETrE [boundary]. Exchange of 15-Hydroxy- (8Z, 11Z, 13E)-Eicosatrienoate, no gene assigned.
- C12:0-Ethanolamide, Didecanoyl Ethanolamide [extracellular] <=> C12:0-Ethanolamide, Didecanoyl Ethanolamide [boundary]. Exchange of C12:0-Ethanolamide, Didecanoyl Ethanolamide, no gene assigned.
- Dihomo-Gamma-Linolenoyl Ethanolamide [extracellular] <=> Dihomo-Gamma-Linolenoyl Ethanolamide [boundary]. Exchange of Dihomo-Gamma-Linolenoyl Ethanolamide, no gene assigned.
- Docosahexaenoyl Ethanolamide [extracellular] <=> Docosahexaenoyl Ethanolamide [boundary]. Exchange of Docosahexaenoyl Ethanolamide, no gene assigned.
- Docosatetraenoyl Ethanolamide (22:4, Delta 7, 10, 13, 16) [extracellular] <=> Docosatetraenoyl Ethanolamide (22:4, Delta 7, 10, 13, 16) [boundary]. Exchange of Docosatetraenoyl Ethanolamide (22:4, Delta 7, 10, 13, 16), no gene assigned.
- Heptadecanoyl Thanolamide (C17:0) [extracellular] <=> Heptadecanoyl Thanolamide (C17:0) [boundary]. Exchange of Heptadecanoyl Thanolamide (C17:0), no gene assigned.
- Hexadecenoyl Ethanolamide, C16:1-Ethanolamide (Delta 9) [extracellular] <=> Hexadecenoyl Ethanolamide, C16:1-Ethanolamide (Delta 9) [boundary]. Exchange of Hexadecenoyl Ethanolamide, C16:1-Ethanolamide (Delta 9), no gene assigned.
- homogentisate [extracellular] <=> homogentisate [boundary]. Exchange of Homogentisate, no gene assigned.
- Linoleoyl Ethanolamide [extracellular] <=> Linoleoyl Ethanolamide [boundary]. Exchange of Linoleoyl Ethanolamide, no gene assigned.
- Oleoyl Ethanolamide [extracellular] <=> Oleoyl Ethanolamide [boundary]. Exchange of Oleoyl Ethanolamide, no gene assigned.
- 2-Linoleoylglycerophosphocholine [extracellular] <=> 2-Linoleoylglycerophosphocholine [boundary]. Exchange of 2-Linoleoylglycerophosphocholine, no gene assigned.
- 2-Oleoylglycerophosphocholine [extracellular] <=> 2-Oleoylglycerophosphocholine [boundary]. Exchange of 2-Oleoylglycerophosphocholine, no gene assigned.
- 2-Stearoylglycerophosphocholine [extracellular] <=> 2-Stearoylglycerophosphocholine [boundary]. Exchange of 2-Stearoylglycerophosphocholine, no gene assigned.
- 1-Arachidonoyl-Glycero-3-Phosphocholine [extracellular] <=> 1-Arachidonoyl-Glycero-3-Phosphocholine [boundary]. Exchange of 1-Arachidonoyl-Glycero-3-Phosphocholine, no gene assigned.
- 1-Docosahexaenoylglycerophosphocholine [extracellular] <=> 1-Docosahexaenoylglycerophosphocholine [boundary]. Exchange of 1-Docosahexaenoylglycerophosphocholine, no gene assigned.
- 1-Eicosadienoylglycerophosphocholine (Delta 11,14) [extracellular] <=> 1-Eicosadienoylglycerophosphocholine (Delta 11,14) [boundary]. Exchange of 1-Eicosadienoylglycerophosphocholine (Delta 11, 14), no gene assigned.
- 1-Eicosatrienoylglycerophosphocholine (Delta 11, 14, 17) [extracellular] <=> 1-Eicosatrienoylglycerophosphocholine (Delta 11, 14, 17) [boundary]. Exchange of 1-Eicosatrienoylglycerophosphocholine (Delta 11, 14, 17), no gene assigned.
- 1-Heptadecanoylglycerophosphocholine [extracellular] <=> 1-Heptadecanoylglycerophosphocholine [boundary]. Exchange of 1-Heptadecanoylglycerophosphocholine, no gene assigned.
- 1-Linoleoylglycerophosphocholine (Delta 9,12) [extracellular] <=> 1-Linoleoylglycerophosphocholine (Delta 9,12) [boundary]. Exchange of 1-Linoleoylglycerophosphocholine (Delta 9, 12), no gene assigned.
- 1-Myristoylglycerophosphocholine [extracellular] <=> 1-Myristoylglycerophosphocholine [boundary]. Exchange of 1-Myristoylglycerophosphocholine, no gene assigned.
- 1-Pentadecanoylglycerophosphocholine, Sn1-Lpc (15:0) [extracellular] <=> 1-Pentadecanoylglycerophosphocholine, Sn1-Lpc (15:0) [boundary]. Exchange of 1-Pentadecanoylglycerophosphocholine, Sn1-Lpc (15:0), no gene assigned.
- 1-Octadeca-Trienoylglycerophosphocholine, Sn1-Lpc (18:3, Delta 9, 12, 15) [extracellular] <=> 1-Octadeca-Trienoylglycerophosphocholine, Sn1-Lpc (18:3, Delta 9, 12, 15) [boundary]. Exchange of 1-Octadeca-Trienoylglycerophosphocholine, Sn1-Lpc (18:3, Delta 9, 12, 15), no gene assigned.
- 1-Octadeca-Trienoylglycerophosphocholine, Sn1-Lpc (18:3, Delta 6, 9, 12) [extracellular] <=> 1-Octadeca-Trienoylglycerophosphocholine, Sn1-Lpc (18:3, Delta 6, 9, 12) [boundary]. Exchange of 1-Octadeca-Trienoylglycerophosphocholine, Sn1-Lpc (18:3, Delta 6, 9, 12), no gene assigned.
- 1-Nonadecanoylglycerophosphocholine, Sn1-Lpc (19:0) [extracellular] <=> 1-Nonadecanoylglycerophosphocholine, Sn1-Lpc (19:0) [boundary]. Exchange of 1-NoNADecanoylglycerophosphocholine, Sn1-Lpc (19:0), no gene assigned.
- 1-Eicosenoylglycerophosphocholine (Delta 11) ,Sn1-Lpc (20:1) [extracellular] <=> 1-Eicosenoylglycerophosphocholine (Delta 11) ,Sn1-Lpc (20:1) [boundary]. Exchange of 1-Eicosenoylglycerophosphocholine (Delta 11) , Sn1-Lpc (20:1), no gene assigned.
- 1-Dihomo-Linolenoylglycerophosphocholine (20:3, Delta 8, 11, 14), Lysopc A C20:3 [extracellular] <=> 1-Dihomo-Linolenoylglycerophosphocholine (20:3, Delta 8, 11, 14), Lysopc A C20:3 [boundary]. Exchange of 1-Dihomo-Linolenoylglycerophosphocholine (20:3, Delta 8, 11, 14), Lysopc A C20:3, no gene assigned.
- 1-Eicosatetraenoylglycerophosphocholine (Delta 8, 11, 14, 17), Sn1-Lpc (20:4) [extracellular] <=> 1-Eicosatetraenoylglycerophosphocholine (Delta 8, 11, 14, 17), Sn1-Lpc (20:4) [boundary]. Exchange of 1-Eicosatetraenoylglycerophosphocholine (Delta 8, 11, 14, 17), Sn1-Lpc (20:4), no gene assigned.
- 1-Eicosapentenoylglycerophosphocholine (Delta 5, 8, 11, 14, 17), Sn1-Lpc (20:5) [extracellular] <=> 1-Eicosapentenoylglycerophosphocholine (Delta 5, 8, 11, 14, 17), Sn1-Lpc (20:5) [boundary]. Exchange of 1-Eicosapentenoylglycerophosphocholine (Delta 5, 8, 11, 14, 17), Sn1-Lpc (20:5), no gene assigned.
- 1-Docosatetraenoylglycerophosphocholine (Delta 7, 10, 13, 16), Sn1-Lpc (22:4) [extracellular] <=> 1-Docosatetraenoylglycerophosphocholine (Delta 7, 10, 13, 16), Sn1-Lpc (22:4) [boundary]. Exchange of 1-Docosatetraenoylglycerophosphocholine (Delta 7, 10, 13, 16), Sn1-Lpc (22:4), no gene assigned.
- 1-Docosapentenoylglycerophosphocholine (Delta 7, 10, 13, 16, 19), Sn1-Lpc (22:5)-W3 [extracellular] <=> 1-Docosapentenoylglycerophosphocholine (Delta 7, 10, 13, 16, 19), Sn1-Lpc (22:5)-W3 [boundary]. Exchange of 1-Docosapentenoylglycerophosphocholine (Delta 7, 10, 13, 16, 19), Sn1-Lpc (22:5)-W3, no gene assigned.
- 1-Docosapentenoylglycerophosphocholine (Delta 4, 7, 10, 13, 16), Sn1-Lpc (22:5)-W6 [extracellular] <=> 1-Docosapentenoylglycerophosphocholine (Delta 4, 7, 10, 13, 16), Sn1-Lpc (22:5)-W6 [boundary]. Exchange of 1-Docosapentenoylglycerophosphocholine (Delta 4, 7, 10, 13, 16), Sn1-Lpc (22:5)-W6, no gene assigned.
- 1-Docosahexenoylglycerophosphocholine (Delta 4, 7, 10, 13, 16, 19), Sn1-Lpc (22:6) [extracellular] <=> 1-Docosahexenoylglycerophosphocholine (Delta 4, 7, 10, 13, 16, 19), Sn1-Lpc (22:6) [boundary]. Exchange of 1-Docosahexenoylglycerophosphocholine (Delta 4, 7, 10, 13, 16, 19), Sn1-Lpc (22:6), no gene assigned.
- 1-Lignocericylglycerophosphocholine (24:0), Lysopc A C24 [extracellular] <=> 1-Lignocericylglycerophosphocholine (24:0), Lysopc A C24 [boundary]. Exchange of 1-Lignocericylglycerophosphocholine (24:0), Lysopc A C24, no gene assigned.
- 1-Oleoylglycerophosphocholine (Delta 9) [extracellular] <=> 1-Oleoylglycerophosphocholine (Delta 9) [boundary]. Exchange of 1-Oleoylglycerophosphocholine (Delta 9), no gene assigned.
- 1-Palmitoylglycerophosphocholine [extracellular] <=> 1-Palmitoylglycerophosphocholine [boundary]. Exchange of 1-Palmitoylglycerophosphocholine, no gene assigned.
- 1-Palmitoleoylglycerophosphocholine (Delta 9) [extracellular] <=> 1-Palmitoleoylglycerophosphocholine (Delta 9) [boundary]. Exchange of 1-Palmitoleoylglycerophosphocholine (Delta 9), no gene assigned.
- 1-Stearoylglycerophosphocholine [extracellular] <=> 1-Stearoylglycerophosphocholine [boundary]. Exchange of 1-Stearoylglycerophosphocholine, no gene assigned.
- L-hydroxylysine [extracellular] <=> L-hydroxylysine [boundary]. Exchange of Erythro-5-Hydroxy-L-Lysinium, no gene assigned.
- 1-Didecanoylglycerophosphoethanolamine (C12:0 Pe) [extracellular] <=> 1-Didecanoylglycerophosphoethanolamine (C12:0 Pe) [boundary]. Exchange of 1-Didecanoylglycerophosphoethanolamine (C12:0 Pe), no gene assigned.
- 1-Tridecanoylglycerophosphoethanolamine (C13:0 Pe) [extracellular] <=> 1-Tridecanoylglycerophosphoethanolamine (C13:0 Pe) [boundary]. Exchange of 1-Tridecanoylglycerophosphoethanolamine (C13:0 Pe), no gene assigned.
- 1-Myristoylglycerophosphoethanolamine (C14:0 Pe) [extracellular] <=> 1-Myristoylglycerophosphoethanolamine (C14:0 Pe) [boundary]. Exchange of 1-Myristoylglycerophosphoethanolamine (C14:0 Pe), no gene assigned.
- 1-Pentadecanoylglycerophosphoethanolamine (C15:0 Pe) [extracellular] <=> 1-Pentadecanoylglycerophosphoethanolamine (C15:0 Pe) [boundary]. Exchange of 1-Pentadecanoylglycerophosphoethanolamine (C15:0 Pe), no gene assigned.
- 1-Hexadecenoylglycerophosphoethanolamine (C16:1 Pe, Delta 9) [extracellular] <=> 1-Hexadecenoylglycerophosphoethanolamine (C16:1 Pe, Delta 9) [boundary]. Exchange of 1-Hexadecenoylglycerophosphoethanolamine (C16:1 Pe, Delta 9), no gene assigned.
- 1-Heptadecanoylglycerophosphoethanolamine (C17:0 Pe) [extracellular] <=> 1-Heptadecanoylglycerophosphoethanolamine (C17:0 Pe) [boundary]. Exchange of 1-Heptadecanoylglycerophosphoethanolamine (C17:0 Pe), no gene assigned.
- 1-Eicosatrienoylglycerophosphoethanolamine (Delta 11, 14, 17), Lpe (20:3) [extracellular] <=> 1-Eicosatrienoylglycerophosphoethanolamine (Delta 11, 14, 17), Lpe (20:3) [boundary]. Exchange of 1-Eicosatrienoylglycerophosphoethanolamine (Delta 11, 14, 17), Lpe (20:3), no gene assigned.
- 1-Docosatetraenoyglycerophosphoethanolamine (22:4, Delta 7, 10, 13, 16) [extracellular] <=> 1-Docosatetraenoyglycerophosphoethanolamine (22:4, Delta 7, 10, 13, 16) [boundary]. Exchange of 1-Docosatetraenoyglycerophosphoethanolamine (22:4, Delta 7, 10, 13, 16), no gene assigned.
- 1-Docosahexenoylglyceroethanolamine (Delta 4, 7, 10, 13, 16, 19), Lpe (22:6) [extracellular] <=> 1-Docosahexenoylglyceroethanolamine (Delta 4, 7, 10, 13, 16, 19), Lpe (22:6) [boundary]. Exchange of 1-Docosahexenoylglyceroethanolamine (Delta 4, 7, 10, 13, 16, 19), Lpe (22:6), no gene assigned.
- 2-Linoleoylglycerophosphoethanolamine [extracellular] <=> 2-Linoleoylglycerophosphoethanolamine [boundary]. Exchange of 2-Linoleoylglycerophosphoethanolamine, no gene assigned.
- 1-Arachidonoyl-Sn-Glycero-3-Phosphoethanolamine [extracellular] <=> 1-Arachidonoyl-Sn-Glycero-3-Phosphoethanolamine [boundary]. Exchange of 1-Arachidonoyl-Sn-Glycero-3-Phosphoethanolamine, no gene assigned.
- 1-Dihomo-Linolenoylglycerophosphoethanolamine (20:3, Delta 8, 11, 14) [extracellular] <=> 1-Dihomo-Linolenoylglycerophosphoethanolamine (20:3, Delta 8, 11, 14) [boundary]. Exchange of 1-Dihomo-Linolenoylglycerophosphoethanolamine (20:3, Delta 8, 11, 14), no gene assigned.
- 1-Linoleoylglycerophosphoethanolamine (Delta 9,12) [extracellular] <=> 1-Linoleoylglycerophosphoethanolamine (Delta 9,12) [boundary]. Exchange of 1-Linoleoylglycerophosphoethanolamine (Delta 9, 12), no gene assigned.
- Pentadecanoyl Thanolamide (C15:0) [extracellular] <=> Pentadecanoyl Thanolamide (C15:0) [boundary]. Exchange of Pentadecanoyl Thanolamide (C15:0), no gene assigned.
- 1-Oleoylglycerophosphoethanolamine (Delta 9) [extracellular] <=> 1-Oleoylglycerophosphoethanolamine (Delta 9) [boundary]. Exchange of 1-Oleoylglycerophosphoethanolamine (Delta 9), no gene assigned.
- 1-Palmitoylglycerophosphoethanolamine [extracellular] <=> 1-Palmitoylglycerophosphoethanolamine [boundary]. Exchange of 1-Palmitoylglycerophosphoethanolamine, no gene assigned.
- 1-Stearoylglycerophosphoethanolamine [extracellular] <=> 1-Stearoylglycerophosphoethanolamine [boundary]. Exchange of 1-Stearoylglycerophosphoethanolamine, no gene assigned.
- Palmitoylethanolamide [extracellular] <=> Palmitoylethanolamide [boundary]. Exchange of Palmitoylethanolamide, no gene assigned.
- Sm (D18:0/24:1), Sphingomyelin [extracellular] <=> Sm (D18:0/24:1), Sphingomyelin [boundary]. Exchange of Sphingomyelin (D18:0/24:1), no gene assigned.
- Sm (D18:1/14:0), Sphingomyelin [extracellular] <=> Sm (D18:1/14:0), Sphingomyelin [boundary]. Exchange of Sphingomyelin (D18:1/14:0), no gene assigned.
- Sm (D18:1/15:0), Sphingomyelin [extracellular] <=> Sm (D18:1/15:0), Sphingomyelin [boundary]. Exchange of Sphingomyelin (D18:1/15:0), no gene assigned.
- Sm (D18:1/16:0), Sphingomyelin [extracellular] <=> Sm (D18:1/16:0), Sphingomyelin [boundary]. Exchange of Sphingomyelin (D18:1/16:0), no gene assigned.
- Sm (D18:1/16:1), Sphingomyelin [extracellular] <=> Sm (D18:1/16:1), Sphingomyelin [boundary]. Exchange of Sphingomyelin (D18:1/16:1), no gene assigned.
- Sm (D18:1/17:0), Sphingomyelin [extracellular] <=> Sm (D18:1/17:0), Sphingomyelin [boundary]. Exchange of Sphingomyelin (D18:1/17:0), no gene assigned.
- Sm (D18:1/18:0), Sphingomyelin [extracellular] <=> Sm (D18:1/18:0), Sphingomyelin [boundary]. Exchange of Sphingomyelin (D18:1/18:0), no gene assigned.
- Sm (D18:1/18:1), Sphingomyelin [extracellular] <=> Sm (D18:1/18:1), Sphingomyelin [boundary]. Exchange of Sphingomyelin (D18:1/18:1), no gene assigned.
- Sm (D18:1/20:0), Sphingomyelin [extracellular] <=> Sm (D18:1/20:0), Sphingomyelin [boundary]. Exchange of Sphingomyelin (D18:1/20:0), no gene assigned.
- Sm (D18:1/20:1), Sphingomyelin [extracellular] <=> Sm (D18:1/20:1), Sphingomyelin [boundary]. Exchange of Sphingomyelin (D18:1/20:1), no gene assigned.
- Sm (D18:1/21:0), Sphingomyelin [extracellular] <=> Sm (D18:1/21:0), Sphingomyelin [boundary]. Exchange of Sphingomyelin (D18:1/21:0), no gene assigned.
- Sm (D18:1/22:0), Sphingomyelin [extracellular] <=> Sm (D18:1/22:0), Sphingomyelin [boundary]. Exchange of Sphingomyelin (D18:1/22:0), no gene assigned.
- Sm (D18:1/22:1), Sphingomyelin [extracellular] <=> Sm (D18:1/22:1), Sphingomyelin [boundary]. Exchange of Sphingomyelin (D18:1/22:1), no gene assigned.
- Sm (D18:1/23:0), Sphingomyelin [extracellular] <=> Sm (D18:1/23:0), Sphingomyelin [boundary]. Exchange of Sphingomyelin (D18:1/23:0), no gene assigned.
- Sm (D18:0/24:0), Sphingomyelin [extracellular] <=> Sm (D18:0/24:0), Sphingomyelin [boundary]. Exchange of Sphingomyelin (D18:0/24:0), no gene assigned.
- Sm (D18:0/25:0), Sphingomyelin [extracellular] <=> Sm (D18:0/25:0), Sphingomyelin [boundary]. Exchange of Sphingomyelin (D18:0/25:0), no gene assigned.
- Stearoyl Ethanolamide [extracellular] <=> Stearoyl Ethanolamide [boundary]. Exchange of Stearoyl Ethanolamide, no gene assigned.
- C14:0-Ethanolamide, Tetradecanoyl Ethanolamide [extracellular] <=> C14:0-Ethanolamide, Tetradecanoyl Ethanolamide [boundary]. Exchange of C14:0-Ethanolamide, Tetradecanoyl Ethanolamide, no gene assigned.
- Tridecanoyl Thanolamide (C13:0) [extracellular] <=> Tridecanoyl Thanolamide (C13:0) [boundary]. Exchange of Tridecanoyl Thanolamide (C13:0), no gene assigned.
- urocanate [extracellular] <=> urocanate [boundary]. Exchange of Urocanate, no gene assigned.
- 1-Vaccenoyl-Cholesterol, Cholesterol-Ester (18:1, Delta 11) [extracellular] <=> 1-Vaccenoyl-Cholesterol, Cholesterol-Ester (18:1, Delta 11) [boundary]. Exchange of 1-Vaccenoyl-Cholesterol, Cholesterol-Ester (18:1, Delta 11), no gene assigned.
- 1-Linoleoyl-Cholesterol, Cholesterol-Ester (18:2, Delta 9, 12) [extracellular] <=> 1-Linoleoyl-Cholesterol, Cholesterol-Ester (18:2, Delta 9, 12) [boundary]. Exchange of 1-Linoleoyl-Cholesterol, Cholesterol-Ester (18:2, Delta 9, 12), no gene assigned.
- 1-Gamma-Linolenoyl-Cholesterol, Cholesterol-Ester (18:3, Delta 6, 9, 12) [extracellular] <=> 1-Gamma-Linolenoyl-Cholesterol, Cholesterol-Ester (18:3, Delta 6, 9, 12) [boundary]. Exchange of 1-Gamma-Linolenoyl-Cholesterol, Cholesterol-Ester (18:3, Delta 6, 9, 12), no gene assigned.
- Cholesteryl Arachidonate, Cholesterol-Ester (20:4, Delta 5,8,11,14) [extracellular] <=> Cholesteryl Arachidonate, Cholesterol-Ester (20:4, Delta 5,8,11,14) [boundary]. Exchange of Cholesteryl Arachidonate, Cholesterol-Ester (20:4, Delta 5, 8, 11, 14), no gene assigned.
- 1-Timnodnoyl-Cholesterol, Cholesterol-Ester (20:5, Delta 5,8,11,14,17) [extracellular] <=> 1-Timnodnoyl-Cholesterol, Cholesterol-Ester (20:5, Delta 5,8,11,14,17) [boundary]. Exchange of 1-Timnodnoyl-Cholesterol, Cholesterol-Ester (20:5, Delta 5, 8, 11, 14, 17), no gene assigned.
- Cholesteryl Docosahexanoate, Cholesterol-Ester (22:6, Delta 4,7,10,13,16,19) [extracellular] <=> Cholesteryl Docosahexanoate, Cholesterol-Ester (22:6, Delta 4,7,10,13,16,19) [boundary]. Exchange of Cholesteryl Docosahexanoate, Cholesterol-Ester (22:6, Delta 4, 7, 10, 13, 16, 19), no gene assigned.
- cis-gondoic acid [extracellular] <=> cis-gondoic acid [boundary]. Exchange of 11-Cis-Eicosenoate, no gene assigned.
- lauric acid [extracellular] <=> lauric acid [boundary]. Exchange of Laurate, no gene assigned.
- (9E)-tetradecenoic acid [extracellular] <=> (9E)-tetradecenoic acid [boundary]. Exchange of Tetradecenoate (N-C14:1), no gene assigned.
- K+ [cytosol] => K+ [boundary]. Demand for Potassium, no gene assigned. PMID 11015618. Closed in the default model.
- hippurate [extracellular] <=> hippurate [boundary]. Exchange of Hippurate (Benzoylglycinate), no gene assigned.
- ITP [nucleus] => ITP [boundary]. Demand for ITP, Nuclear, no gene assigned. Closed in the default model.
- SM pool [extracellular] <=> SM pool [boundary]. Exchange of Sphingomyelin, no gene assigned.
- PE-LD pool [cytosol] => PE-LD pool [boundary]. Demand for Phosphatidylethanolamine, no gene assigned. Closed in the default model.
- ADP-ribose-2-phosphate [cytosol] => ADP-ribose-2-phosphate [boundary]. Demand for Adenosine-5'-Diphosphate-D-Ribose 2-Phosphate, no gene assigned. Closed in the default model.
- AKG [cytosol] => AKG [boundary]. Demand for 2-Oxoglutarate, no gene assigned. Closed in the default model.
- formate [cytosol] => formate [boundary]. Demand for Formate, no gene assigned. Closed in the default model.
- 1D-myo-inositol-1,3,4,5-tetrakisphosphate [cytosol] => 1D-myo-inositol-1,3,4,5-tetrakisphosphate [boundary]. Demand for 1D-Myo-Inositol 1,3,4,5-Tetrakisphosphate, no gene assigned. Closed in the default model.
- 1D-myo-inositol-1,3,4-trisphosphate [cytosol] => 1D-myo-inositol-1,3,4-trisphosphate [boundary]. Demand for 1D-Myo-Inositol 1,3,4-Trisphosphate, no gene assigned. Closed in the default model.
- D-myo-inositol-1,4,5-trisphosphate [cytosol] => D-myo-inositol-1,4,5-trisphosphate [boundary]. Demand for 1D-Myo-Inositol 1,4,5-Trisphosphate, no gene assigned. Closed in the default model.
- 1D-myo-inositol-1,4-bisphosphate [cytosol] => 1D-myo-inositol-1,4-bisphosphate [boundary]. Demand for (1R,2R,3R,4R,5R,6S)-2,3,5,6-Tetrahydroxy-4-(Phosphonatooxy)Cyclohexyl Phosphate, no gene assigned. Closed in the default model.
- PC-LD pool [cytosol] => PC-LD pool [boundary]. Demand for Phosphatidylcholine, no gene assigned. Closed in the default model.
- N-acetylgalactosamine [extracellular] <=> N-acetylgalactosamine [boundary]. Exchange of N-Acetylgalactosamine, no gene assigned.
- N-acetylneuraminate [extracellular] <=> N-acetylneuraminate [boundary]. Exchange of N-Acetylneuraminate, no gene assigned.
- phosphatidate-LD-TAG pool [extracellular] <=> phosphatidate-LD-TAG pool [boundary]. Exchange of Phosphatidate, no gene assigned.
- N-acetylmethionine [cytosol] => N-acetylmethionine [boundary]. Demand for N-Acetylmethionine, no gene assigned. Closed in the default model.
- fatty acid-retinol pool [cytosol] => fatty acid-retinol pool [boundary]. sink_11_cis_retfa[c], no gene assigned. Closed in the default model.
- Chenodeoxycholate [cytosol] => Chenodeoxycholate [boundary]. Sink for Chenodeoxycholate, no gene assigned. Closed in the default model.
- lithocholate [cytosol] => lithocholate [boundary]. Sink for Lithocholate, no gene assigned. Closed in the default model.
- glycolithocholate [cytosol] => glycolithocholate [boundary]. Sink for Glycolithocholate, no gene assigned. Closed in the default model.
- ursodeoxycholate [cytosol] => ursodeoxycholate [boundary]. Sink for Ursodeoxycholate, no gene assigned. Closed in the default model.
- sulfoglycolithocholate [cytosol] => sulfoglycolithocholate [boundary]. Sink for Sulfoglycolithocholate, no gene assigned. Closed in the default model.
- sulfotaurolithocholate [cytosol] => sulfotaurolithocholate [boundary]. Sink for Sulfotaurolithocholate, no gene assigned. Closed in the default model.
- sulfochenodeoxycholate [cytosol] => sulfochenodeoxycholate [boundary]. Sink for Sulfochenodeoxycholate, no gene assigned. Closed in the default model.
- Tyr-194 Of Apo-Glycogenin Protein (Primer For Glycogen Synthesis) [cytosol] => Tyr-194 Of Apo-Glycogenin Protein (Primer For Glycogen Synthesis) [boundary]. Sink for Tyr-194 Of Apo-Glycogenin Protein (Primer For Glycogen Synthesis), no gene assigned. Closed in the default model.
- alpha-tocopherol [cytosol] => alpha-tocopherol [boundary]. sink_avite1[c], no gene assigned. Closed in the default model.
- biotin [cytosol] => biotin [boundary]. sink_btn[c], no gene assigned. Closed in the default model.
- (4Z,7Z,10Z,13Z,16Z,19Z)-docosahexaenoyl-CoA [cytosol] => (4Z,7Z,10Z,13Z,16Z,19Z)-docosahexaenoyl-CoA [boundary]. sink_c226coa[c], no gene assigned. Closed in the default model.
- choline [cytosol] => choline [boundary]. sink_chol[c], no gene assigned. Closed in the default model.
- cholate [cytosol] => cholate [boundary]. Sink for Cholate, no gene assigned. Closed in the default model.
- CoA [cytosol] => CoA [boundary]. sink_coa[c], no gene assigned. Closed in the default model.
- DHA [cytosol] => DHA [boundary]. Sink for Cervonic Acid, C22:6 N-3, no gene assigned. Closed in the default model.
- glycochenodeoxycholate [cytosol] => glycochenodeoxycholate [boundary]. Sink for Glycochenodeoxycholate, no gene assigned. Closed in the default model.

Subsystem: Exchange/demand reactions